Model Exported from COBRA Toolbox (emilpaulitz/PCM): MetaCyc:L-phenylalanine degradation III
Organism: an organism or community that the file does not name
4 reactions and 2 genes.

- alpha-Ketoglutarate, 2-Oxoglutarate + Phenylalanine + 0.0205236 prot_G00508 -> Glutamate + Phenylpyruvate in the chloroplast. L-Phenylalanine:2-oxoglutarate aminotransferase (EC 2.6.1.1, 2.6.1.9), encoded by ATws_4_2G21940.
- Glutamate + Phenylpyruvate + 0.0205236 prot_G00508 -> alpha-Ketoglutarate, 2-Oxoglutarate + Phenylalanine in the chloroplast. L-Phenylalanine:2-oxoglutarate aminotransferase (reversible) (EC 2.6.1.1, 2.6.1.9), encoded by ATws_4_2G21940.
- alpha-Ketoglutarate, 2-Oxoglutarate + Phenylalanine + 0.0206248 prot_G01135 -> Glutamate + Phenylpyruvate in the chloroplast. L-Phenylalanine:2-oxoglutarate aminotransferase (EC 2.6.1.1, 2.6.1.9), encoded by ATws_4_4G39230.
- Glutamate + Phenylpyruvate + 0.0206248 prot_G01135 -> alpha-Ketoglutarate, 2-Oxoglutarate + Phenylalanine in the chloroplast. L-Phenylalanine:2-oxoglutarate aminotransferase (reversible) (EC 2.6.1.1, 2.6.1.9), encoded by ATws_4_4G39230.